AGORA2 Salmonella enterica subsp enterica serovar Agona str 21 H 10: NAD metabolism
Organism: Salmonella enterica subsp enterica serovar Agona str 21 H 10
22 reactions and 31 genes.

- L-aspartate + H2O + O2 -> Hydrogen peroxide + Ammonium + Oxaloacetate in the cytosol. L-aspartate oxidase (EC 1.4.3.16), encoded by WP_000989185.1 or SA21_RS28010.
- L-aspartate + Fumarate -> H+ + Iminoaspartate + Succinate in the cytosol. L-aspartate oxidase (EC 1.4.3.16), no gene assigned.
- Dihydroxyacetone phosphate + Iminoaspartate -> 2 H2O + phosphate + quinolinate(2-) in the cytosol. quinolinate synthase (EC 4.1.99.-), encoded by 1265650.3.4155.peg.
- 2 H+ + 5-Phospho-alpha-D-ribose 1-diphosphate + quinolinate(2-) -> CO2 + Nicotinate D-ribonucleotide + Diphosphate in the cytosol. Nicotinate-Nucleotide Diphosphorylase (Carboxylating) (EC 2.4.2.19), encoded by 1265650.3.523.peg.
- ATP + H+ + Nicotinate D-ribonucleotide -> Deamino-NAD+ + Diphosphate in the cytosol. Nicotinate-Nucleotide Adenylyltransferase (EC 2.7.7.1, 2.7.7.18), encoded by 1265650.3.2117_4.peg.
- ATP + Deamino-NAD+ + Ammonium -> AMP + H+ + NAD+ + Diphosphate in the cytosol. NAD synthase (nh3) (EC 6.3.1.5, 6.3.5.1), encoded by 1265650.3.2908.peg.
- ATP + Deamino-NAD+ + L-glutamine + H2O -> AMP + L-glutamate + H+ + NAD+ + Diphosphate in the cytosol. NAD Synthase (Glutamine-Hydrolysing) (EC 6.3.5.1), encoded by WP_000970051.1.
- Deamino-NAD+ + H2O <-> AMP + 2 H+ + Nicotinate D-ribonucleotide in the cytosol. Deamino-NAD+ Nucleotidohydrolase (EC 3.6.1.9), encoded by WP_006779446.1.
- 5,6-Dimethylbenzimidazole + Nicotinate D-ribonucleotide -> N1-(5-Phospho-alpha-D-ribosyl)-5,6-dimethylbenzimidazole + H+ + Nicotinate in the cytosol. Nicotinate-nucleotide dimethylbenzimidazole phosphoribosyltransferase (EC 2.4.2.21), encoded by SA21_RS21915 or WP_001193986.1.
- H+ + Nicotinate + 5-Phospho-alpha-D-ribose 1-diphosphate -> Nicotinate D-ribonucleotide + Diphosphate in the cytosol. NAPRTase (EC 2.4.2.11), encoded by WP_000191407.1 or SA21_RS19530.
- H2O + Nicotinate D-ribonucleotide -> Nicotinate D-ribonucleoside + phosphate in the cytosol. Nicotinate D-Ribonucleotide Phosphohydrolase (EC 3.1.3.-, 3.1.3.5), encoded by SA21_RS22935 or SA21_RS17075 or SA21_RS12490.
- H+ + Nicotinate + alpha-D-Ribose 1-phosphate <-> Nicotinate D-ribonucleoside + phosphate in the cytosol. nucleotide phosphatase (EC 2.4.2.1), encoded by SA21_RS12795 or (WP_000224864.1 or WP_001119748.1).
- L-aspartate + O2 -> Hydrogen peroxide + H+ + Iminoaspartate in the cytosol. L-aspartate oxidase (EC 1.4.3.16), encoded by 1265650.3.4683.peg.
- H2O + NAD+ -> AMP + 2 H+ + NMN in the cytosol. NAD diphosphatase (EC 3.6.1.22, 3.6.1.9), encoded by WP_006779446.1.
- ATP + H+ + NMN -> NAD+ + Diphosphate in the cytosol. nicotinamide-nucleotide adenylyltransferase (EC 2.7.7.1, 2.7.7.18), encoded by SA21_RS12750 or SA21_RS16380.
- ADP + H+ + NMN -> ATP + N-Ribosylnicotinamide in the cytosol. NMN phosphatase (EC 3.1.3.2), encoded by SA21_RS12750 or SA21_RS12435.
- phosphate + N-Ribosylnicotinamide <-> H+ + Nicotinamide + alpha-D-Ribose 1-phosphate in the cytosol. Purine-Nucleoside Phosphorylase (EC 2.4.2.-, 2.4.2.1), encoded by SA21_RS12795 or SA21_RS23815 or (WP_001119748.1 or WP_000224864.1).
- H2O + Nicotinamide -> Nicotinate + Ammonium in the cytosol. nicotinamidase (EC 3.5.1.19), encoded by SA21_RS20035.
- ATP + NAD+ -> ADP + H+ + NADP+ in the cytosol. NAD Kinase (EC 2.7.1.23), encoded by SA21_RS26095.
- dTTP + NAD+ -> dTDP + H+ + NADP+ in the cytosol. NAD kinase (dTTP) (EC 2.7.1.23), encoded by SA21_RS26095.
- H2O + NADP+ -> NAD+ + phosphate in the cytosol. NADP phosphatase (EC 3.1.3.-, 3.1.3.1, 3.1.3.2), encoded by WP_000830109.1.
- NAD+ + NADPH <-> NADH + NADP+ in the cytosol. NAD(P) transhydrogenase (B-specific) (EC 1.6.1.1), encoded by (SA21_RS23005 or WP_001120791.1) or SA21_RS10015 or (WP_000014056.1 or SA21_RS10020).

Genes: WP_000989185.1, SA21_RS28010, 1265650.3.4683.peg, WP_006779446.1, SA21_RS26095, WP_000830109.1, 1265650.3.2908.peg, WP_000970051.1, WP_000191407.1, SA21_RS19530, SA21_RS12750, SA21_RS16380, SA21_RS12435, SA21_RS20035, 1265650.3.2117_4.peg, SA21_RS21915, WP_001193986.1, 1265650.3.523.peg, SA21_RS12795, WP_000224864.1, WP_001119748.1, SA21_RS22935, SA21_RS17075, SA21_RS12490, SA21_RS23815, 1265650.3.4155.peg, SA21_RS23005, WP_001120791.1, SA21_RS10015, WP_000014056.1, SA21_RS10020